De Novo Triacylglycerol Biosynthesis TG(14:0/22:6(4Z,7Z,10Z,13Z,16Z,19Z)/18:3(9Z,12Z,15Z)) (PW133912)

Organism: Mus musculus
Category: Metabolic
Propagated by homology from PW017792

Summary:
A triglyceride (TG, triacylglycerol, TAG, or triacylglyceride) is an ester derived from glycerol and three fatty acids. Triglycerides are the main constituents of body fat in humans and other animals, as well as vegetable fat. They are also present in the blood to enable the bidirectional transference of adipose fat and blood glucose from the liver, and are a major component of human skin oils. (Wikipedia) De novo biosynthesis of triglycerides is also known as the phosphatidic acid pathway, and it is mainly associated with the liver and adipose tissue. All membrane-localized enzymes are coloured dark green in the image. First, dihydroxyacetone phosphate (or glycerone phosphate) from glycolysis is used by the cytosolic enzyme glycerol-3-phosphate dehydrogenase [NAD(+)] to synthesize sn-glycerol 3-phosphate. Second, the mitochondrial outer membrane enzyme glycerol-3-phosphate acyltransferase esterifies an acyl-group to the sn-1 position of sn-glycerol 3-phosphate to form 1-acyl-sn-glycerol 3-phosphate (lysophosphatidic acid or LPA). The next three steps are localized to the endoplasmic reticulum membrane. The enzyme 1-acyl-sn-glycerol-3-phosphate acyltransferase converts LPA into phosphatidic acid (1,2-diacyl-sn-glycerol 3-phosphate) by esterifying an acyl-group to the sn-2 position of the glycerol backbone. Next, magnesium-dependent phosphatidate phosphatase catalyzes the conversion of phosphatidic acid into diacylglycerol. Last, the enzyme diacylglycerol O-acyltransferase synthesizes triacylglycerol from diacylglycerol and a fatty acyl-CoA.

Reactions among these elements:
1. Dihydroxyacetone phosphate + NADH => Glycerol 3-phosphate + NAD; catalyst: Glycerol-3-phosphate dehydrogenase [NAD(+)], cytoplasmic (Gpd1)
2. Tetradecanoyl-CoA  + Glycerol 3-phosphate => Coenzyme A + LysoPA(14:0/0:0); catalyst: Glycerol-3-phosphate acyltransferase (Gpam), glycerol-3-phosphate acyltransferase
3. LysoPA(14:0/0:0) + Docosahexaenoyl-CoA => Coenzyme A + PA(14:0/22:6(4Z,7Z,10Z,13Z,16Z,19Z)); catalyst: 1-Acyl-sn-glycerol-3-phosphate acyltransferase (Agpat2)
4. PA(14:0/22:6(4Z,7Z,10Z,13Z,16Z,19Z)) + Water => DG(14:0/22:6(4Z,7Z,10Z,13Z,16Z,19Z)/0:0) + Phosphate; catalyst: Phosphatidate phosphatase (Lpin1)
5. DG(14:0/22:6(4Z,7Z,10Z,13Z,16Z,19Z)/0:0) + α-Linolenoyl-CoA => TG(14:0/22:6(4Z,7Z,10Z,13Z,16Z,19Z)/18:3(9Z,12Z,15Z)) + Coenzyme A; catalyst: Diacylglycerol O-acyltransferase

Proteins:
Glycerol-3-phosphate dehydrogenase [NAD(+)], cytoplasmic (Gpd1, P13707)

Metabolites:
Coenzyme A; DG(14:0/22:6(4Z,7Z,10Z,13Z,16Z,19Z)/0:0); Dihydroxyacetone phosphate; Docosahexaenoyl-CoA; Glycerol 3-phosphate; Hydrogen Ion; LysoPA(14:0/0:0); NAD; NADH; PA(14:0/22:6(4Z,7Z,10Z,13Z,16Z,19Z)); Phosphate; Tetradecanoyl-CoA ; TG(14:0/22:6(4Z,7Z,10Z,13Z,16Z,19Z)/18:3(9Z,12Z,15Z)); Water; α-Linolenoyl-CoA